BmicrotiRI (maureencarey/paradigm): Glutamate metabolism
Organism: an organism or community that the file does not name
7 reactions and 7 genes.
The model file names no subsystems; reactions are grouped by the subsystem or pathway that their identifiers have in BiGG, VMH, KEGG or MetaCyc, so a group may be only a fragment of its pathway.

1. UDP N acetylglucosamine diphosphorylase, EC 2.7.7.23
   N-Acetyl-D-glucosamine 1-phosphate + H+ + UTP -> Diphosphate + UDP-N-acetyl-D-galactosamine  (cytosol)
   Genes: BMR1_02g04150-t32_1-p1

2. Glutamine synthetase, EC 6.3.1.2
   ATP + L-Glutamate + Ammonium -> ADP + L-Glutamine + H+ + Phosphate  (cytosol)
   Genes: BMR1_03g00626-t32_1-p1

3. Glutamate synthase (NADPH), EC 1.4.1.13
   2-Oxoglutarate + L-Glutamine + H+ + Nicotinamide adenine dinucleotide phosphate - reduced -> 2 L-Glutamate + Nicotinamide adenine dinucleotide phosphate  (cytosol)
   Genes: BMR1_03g00286-t32_1-p1

4. Glutamate dehydrogenase  NAD, EC 1.4.1.4, 1.4.1.3, 1.4.1.2
   L-Glutamate + H2O + Nicotinamide adenine dinucleotide -> 2-Oxoglutarate + H+ + Nicotinamide adenine dinucleotide - reduced + Ammonium  (cytosol)
   Genes: BMR1_01G01990-t32_1-p1

5. Glutamate synthase  NADH2, EC 1.4.1.14
   2-Oxoglutarate + L-Glutamine + H+ + Nicotinamide adenine dinucleotide - reduced -> 2 L-Glutamate + Nicotinamide adenine dinucleotide  (cytosol)
   Genes: BMR1_03g00286-t32_1-p1

6. Glutamate dehydrogenase (NADP), EC 1.4.1.4, 1.4.1.3, 1.4.1.13
   L-Glutamate + H2O + Nicotinamide adenine dinucleotide phosphate -> 2-Oxoglutarate + H+ + Nicotinamide adenine dinucleotide phosphate - reduced + Ammonium  (cytosol)
   Genes: BMR1_03g03380-t32_1-p1

7. Glutamyl-tRNA(Gln) amidotransferase, EC 6.3.5.7
   ATP + L-Glutamine + L-Glutamyl-tRNA(Gln) + H2O -> ADP + L-Glutaminyl-tRNA(Gln) + L-Glutamate + H+ + Phosphate  (cytosol)
   Genes: (BMR1_01G01585-t32_1-p1 and BmR1_04g09180-t32_1-p1) or BMR1_01G01585-t32_1-p1